A KEGG organism pathway
Organism: Wolbachia endosymbiont of Drosophila melanogaster (Prokaryotes > Bacteria > Alphaproteobacteria > Wolbachia)
Derived from the reference map by orthology, which does not show that the pathway is active here.

Genes
* secY (WD_0662): preprotein translocase, SecY subunit [K03076]
* WD_0018: protein translocase subunit SecE [K03073]
* WD_0467: preprotein translocase, SecG subunit [K03075]
* secD (WD_0086): protein-export membrane protein SecD [K03072]
* secF (WD_0235): protein-export membrane protein SecF [K03074]
* WD_0534: preprotein translocase, YajC subunit [K03210]
* WD_0237: 60 kDa inner-membrane protein [K03217]
* secA (WD_0549): preprotein translocase, SecA subunit [K03070; EC 7.4.2.8]
* secB (WD_0106): protein-export protein SecB [K03071]
* ffh (WD_1080): signal recognition particle protein [K03106; EC 3.6.5.4]
* ftsY (WD_0888): cell division ABC transporter, periplasmic substrate-binding protein FtsY [K03110]
* WD_0152: mttA/Hcf106 family protein [K03116]
* WD_0452: MttB family protein [K03118]
* lepB (WD_0893): signal peptidase I [K03100; EC 3.4.21.89]
* lspA (WD_0760): lipoprotein signal peptidase [K03101; EC 3.4.23.36]

Name of this pathway: Protein export - Wolbachia endosymbiont of Drosophila melanogaster
KEGG pathway wol03060
Class: Genetic Information Processing > Folding, sorting and degradation
